Aminoacyl-tRNA biosynthesis in Phenylobacterium zucineum (strain HLK1)
Subsystem of Path2Models BMID000000141376, a genome-scale metabolic model of Phenylobacterium zucineum (strain HLK1). It holds 22 reactions and 27 genes.
The model assigns no subsystems; reactions are grouped by the KEGG pathway of their KEGG reaction, so a group may be only a fragment of its pathway. Arrows are two-way because the pipeline did not curate directions.

- (6S)-5,6,7,8-tetrahydrofolate + N-formylmethionyl-tRNA(fMet) <=> 10-formyltetrahydrofolate(2-) + Met-tRNA(Met) in the intracellular. 10-Formyltetrahydrofolate:L-methionyl-tRNA N-formyltransferase (EC 2.1.2.9), encoded by PHZ_c0377.
- H(+) + diphosphate(3-) + AMP + Met-tRNA(Met) <=> ATP + L-methionine zwitterion + tRNA(Met) in the intracellular. L-Methionine:tRNAMet ligase (AMP-forming) (EC 6.1.1.10), encoded by PHZ_c1207.
- H(+) + ATP + L-cysteine zwitterion + tRNA(Cys) <=> diphosphate(3-) + AMP + L-cysteinyl-tRNA(Cys) in the intracellular. L-Cysteine:tRNA(Cys) ligase (AMP-forming) (EC 6.1.1.16), encoded by PHZ_c0418.
- ATP + L-glutamate + tRNA(Glu) <=> diphosphate(3-) + AMP + L-glutamyl-tRNA(Glu) in the intracellular. L-glutamate:tRNA(Glu) ligase (AMP-forming) (EC 6.1.1.17, 6.1.1.24), encoded by PHZ_c1764.
- H2O + ATP + L-glutamine zwitterion + L-glutamyl-tRNA(Glu) <=> 2 H(+) + ADP + L-glutamate + Gln-tRNA(Gln) + phosphate in the intracellular. Glu-tRNA(Gln):L-glutamine amido-ligase(ADP-forming) (EC 6.3.5.7), encoded by PHZ_c1153 or PHZ_c1323 or PHZ_c1324 or PHZ_c1326 or PHZ_p0309.
- H2O + ATP + L-glutamine zwitterion + L-aspartyl-tRNA(Asn) <=> 2 H(+) + ADP + L-glutamate + Asn-tRNA(Asn) + phosphate in the intracellular. Asp-tRNA(Asn):L-glutamine amido-ligase (ADP-forming) (EC 6.3.5.6), encoded by PHZ_c1153 or PHZ_c1323 or PHZ_c1324 or PHZ_c1326 or PHZ_p0309.
- H(+) + diphosphate(3-) + AMP + L-isoleucyl-tRNA(Ile) <=> L-isoleucine zwitterion + ATP + tRNA(Ile) in the intracellular. L-Isoleucine:tRNA(Ile) ligase (AMP-forming) (EC 6.1.1.5), encoded by PHZ_c3161.
- H(+) + diphosphate(3-) + AMP + L-histidyl-tRNA(His) <=> L-histidine zwitterion + ATP + tRNA(His) in the intracellular. L-Histidine:tRNA(His) ligase (AMP-forming) (EC 6.1.1.21), encoded by PHZ_c0332.
- H(+) + diphosphate(3-) + AMP + L-phenylalanyl-tRNA(Phe) <=> ATP + tRNA(Phe) + L-phenylalanine in the intracellular. L-Phenylalanine:tRNA(Ala) ligase (AMP-forming) (EC 6.1.1.20), encoded by PHZ_c2977 or PHZ_c2978.
- 2 H(+) + diphosphate(3-) + AMP + Arg-tRNA(Arg) <=> ATP + L-argininium(1+) + tRNA(Arg) in the intracellular. L-Arginine:tRNA(Arg) ligase (AMP-forming) (EC 6.1.1.19), encoded by PHZ_c2895.
- H(+) + diphosphate(3-) + AMP + glycyl-tRNA(Gly) <=> glycine + ATP + tRNA(Gly) in the intracellular. glycine:tRNA(Gly) ligase (AMP-forming) (EC 6.1.1.14), encoded by PHZ_c1364 or PHZ_c1365.
- ATP + L-aspartate(1-) + tRNA(Asp) <=> diphosphate(3-) + AMP + L-aspartyl-tRNA(Asn) in the intracellular. L-Aspartate:tRNA(Asp) ligase (AMP-forming) (EC 6.1.1.12, 6.1.1.23), encoded by PHZ_c1857.
- H(+) + diphosphate(3-) + AMP + L-seryl-tRNA(Ser) <=> ATP + L-serine + tRNA(Ser) in the intracellular. L-Serine:tRNA(Ser) ligase (AMP-forming) (EC 6.1.1.11), encoded by PHZ_c1960.
- H(+) + ATP + L-serine + tRNA(Sec) <=> diphosphate(3-) + AMP + L-seryl-tRNA(Sec) in the intracellular. L-serine:tRNASec ligase (AMP-forming) (EC 6.1.1.11), encoded by PHZ_c1960.
- H(+) + diphosphate(3-) + AMP + L-valyl-tRNA(Val) <=> L-valine zwitterion + ATP + tRNA(Val) in the intracellular. L-Valine:tRNAVal ligase (AMP-forming) (EC 6.1.1.9), encoded by PHZ_c1344.
- H(+) + diphosphate(3-) + AMP + Ala-tRNA(Ala) <=> ATP + L-alanine zwitterion + tRNA(Ala) in the intracellular. L-Alanine:tRNA(Ala) ligase (AMP-forming) (EC 6.1.1.7), encoded by PHZ_c0987.
- H(+) + ATP + L-lysinium(1+) + MNXM95609 <=> diphosphate(3-) + AMP + L-lysyl-tRNA(Lys) in the intracellular. L-Lysine:tRNALys ligase (AMP-forming) (EC 6.1.1.6), encoded by PHZ_c2670 or PHZ_c3352.
- H(+) + diphosphate(3-) + AMP + Leu-tRNA(Leu) <=> L-leucine zwitterion + ATP + tRNA(Leu) in the intracellular. L-Leucine:tRNA(Leu) ligase (AMP-forming) (EC 6.1.1.4), encoded by PHZ_c3517.
- H(+) + diphosphate(3-) + AMP + L-threonyl-tRNA(Thr) <=> L-threonine zwitterion + ATP + tRNA(Thr) in the intracellular. L-Threonine:tRNA(Thr) ligase (AMP-forming) (EC 6.1.1.3), encoded by PHZ_c0423.
- H(+) + diphosphate(3-) + AMP + L-tryptophyl-tRNA(Trp) <=> ATP + tRNA(Trp) + L-tryptophan zwitterion in the intracellular. L-Tryptophan -tRNA(Trp) ligase (AMP-forming) (EC 6.1.1.2), encoded by PHZ_c3460.
- H(+) + diphosphate(3-) + AMP + L-tyrosyl-tRNA(Tyr) <=> ATP + L-tyrosine zwitterion + tRNA(Tyr) in the intracellular. L-Tyrosine:tRNA(Tyr) ligase (AMP-forming) (EC 6.1.1.1), encoded by PHZ_c1835.
- H(+) + diphosphate(3-) + AMP + L-prolyl-tRNA(Pro) <=> L-proline + ATP + tRNA(Pro) in the intracellular. L-proline:tRNA(Pro) ligase (AMP-forming) (EC 6.1.1.15), encoded by PHZ_c1785.